# Metabolic pathways - Klebsiella pneumoniae Kp52.145 (part 4 of 11)
KEGG pathway kpnk01100
Organism: Klebsiella pneumoniae Kp52.145 (Prokaryotes > Bacteria > Enterobacteria > Klebsiella)
The steps and any description are KEGG's general ones. This genome's genes are matched to them by orthology.

PreQ1 biosynthesis, GTP => 7-Aminomethyl-7-deazaguanine (module M00988, complete in this genome):
6) 6-Carboxy-5,6,7,8-tetrahydropterin <=> 7-Carboxy-7-carbaguanine. 6-Carboxy-5,6,7,8-tetrahydropterin <=> 7-Carboxy-7-carbaguanine + Ammonia (R10002, EC 4.3.99.3). Catalysed by 7-carboxy-7-deazaguanine synthase: ygcF (BN49_0993).
7) 7-Carboxy-7-carbaguanine <=> 7-Cyano-7-carbaguanine. 2 ATP + Ammonia + 7-Carboxy-7-carbaguanine <=> 2 AMP + 2 Diphosphate + 7-Cyano-7-carbaguanine (R09978, EC 6.3.4.20). Catalysed by 7-cyano-7-deazaguanine synthase: queC (BN49_1380).
8) 7-Cyano-7-carbaguanine <=> 7-Aminomethyl-7-carbaguanine. 7-Aminomethyl-7-carbaguanine + 2 NADP+ <=> 7-Cyano-7-carbaguanine + 2 NADPH + 2 H+ (R07605, EC 1.7.1.13). Catalysed by 7-cyano-7-deazaguanine reductase: queF (BN49_0977).

Shikimate pathway, phosphoenolpyruvate + erythrose-4P => chorismate (module M00022, complete in this genome):
1) Phosphoenolpyruvate + D-Erythrose 4-phosphate <=> 2-Dehydro-3-deoxy-D-arabino-heptonate 7-phosphate. Phosphoenolpyruvate + D-Erythrose 4-phosphate + H2O <=> 2-Dehydro-3-deoxy-D-arabino-heptonate 7-phosphate + Orthophosphate (R01826, EC 2.5.1.54). Catalysed by 3-deoxy-7-phosphoheptulonate synthase: aroF (BN49_1175), unnamed protein product (BN49_1806), aroH (BN49_3270).
2) 2-Dehydro-3-deoxy-D-arabino-heptonate 7-phosphate <=> 3-Dehydroquinate. 2-Dehydro-3-deoxy-D-arabino-heptonate 7-phosphate <=> 3-Dehydroquinate + Orthophosphate (R03083, EC 4.2.3.4). Catalysed by 3-dehydroquinate synthase: aroB (BN49_0357).
3) 3-Dehydroquinate <=> 3-Dehydroshikimate. 3-Dehydroquinate <=> 3-Dehydroshikimate + H2O (R03084, EC 4.2.1.10). Catalysed by 3-dehydroquinate dehydratase I: aroD (BN49_4267); 3-dehydroquinate dehydratase II: aroQ (BN49_0457).
4) 3-Dehydroshikimate <=> Shikimate. Shikimate + NADP+ <=> 3-Dehydroshikimate + NADPH + H+ (R02413, EC 1.1.1.25). Catalysed by shikimate dehydrogenase: aroE (BN49_0436), BN49_5032.
5) Shikimate <=> Shikimate 3-phosphate. ATP + Shikimate <=> ADP + Shikimate 3-phosphate (R02412, EC 2.7.1.71). Catalysed by shikimate kinase: unnamed protein product (BN49_0356), aroL (BN49_1306).
6) Shikimate 3-phosphate <=> 5-O-(1-Carboxyvinyl)-3-phosphoshikimate. Phosphoenolpyruvate + Shikimate 3-phosphate <=> Orthophosphate + 5-O-(1-Carboxyvinyl)-3-phosphoshikimate (R03460, EC 2.5.1.19). Catalysed by 3-phosphoshikimate 1-carboxyvinyltransferase: aroA (BN49_2035).
7) 5-O-(1-Carboxyvinyl)-3-phosphoshikimate <=> Chorismate. 5-O-(1-Carboxyvinyl)-3-phosphoshikimate <=> Chorismate + Orthophosphate (R01714, EC 4.2.3.5). Catalysed by chorismate synthase: aroC (BN49_3936).

Pyridoxal phosphate biosynthesis, erythrose-4P => pyridoxal-P (module M00124, complete in this genome):
1) D-Erythrose 4-phosphate <=> 4-Phospho-D-erythronate. D-Erythrose 4-phosphate + NAD+ + H2O <=> 4-Phospho-D-erythronate + NADH + H+ (R01825, EC 1.2.1.72). Catalysed by D-erythrose 4-phosphate dehydrogenase: epd (BN49_0735).
2) 4-Phospho-D-erythronate <=> 2-Oxo-3-hydroxy-4-phosphobutanoate. 4-Phospho-D-erythronate + NAD+ <=> 2-Oxo-3-hydroxy-4-phosphobutanoate + NADH + H+ (R04210, EC 1.1.1.290). Catalysed by erythronate-4-phosphate dehydrogenase: pdxB (BN49_3927).
3) 2-Oxo-3-hydroxy-4-phosphobutanoate <=> O-Phospho-4-hydroxy-L-threonine. O-Phospho-4-hydroxy-L-threonine + 2-Oxoglutarate <=> 2-Oxo-3-hydroxy-4-phosphobutanoate + L-Glutamate (R05085, EC 2.6.1.52). Catalysed by phosphoserine aminotransferase: serC (BN49_2034).
4) O-Phospho-4-hydroxy-L-threonine <=> 2-Amino-3-oxo-4-phosphonooxybutyrate. O-Phospho-4-hydroxy-L-threonine + NAD+ <=> 2-Amino-3-oxo-4-phosphonooxybutyrate + NADH + H+ (R05681, EC 1.1.1.262). Catalysed by 4-hydroxythreonine-4-phosphate dehydrogenase: pdxA1 (BN49_4291).
5) 2-Amino-3-oxo-4-phosphonooxybutyrate <=> 3-Amino-2-oxopropyl phosphate. 2-Amino-3-oxo-4-phosphonooxybutyrate <=> 3-Amino-2-oxopropyl phosphate + CO2 (R07406, EC 1.1.1.262). Catalysed by 4-hydroxythreonine-4-phosphate dehydrogenase: pdxA1.
6) 3-Amino-2-oxopropyl phosphate <=> Pyridoxine phosphate. 3-Amino-2-oxopropyl phosphate + 1-Deoxy-D-xylulose 5-phosphate <=> Pyridoxine phosphate + Orthophosphate + 2 H2O (R05838, EC 2.6.99.2). Catalysed by pyridoxine 5-phosphate synthase: pdxJ (BN49_4098).
7) Pyridoxine phosphate <=> Pyridoxal phosphate. Pyridoxine phosphate + Oxygen <=> Hydrogen peroxide + Pyridoxal phosphate (R00278, EC 1.4.3.5). Catalysed by pyridoxamine 5'-phosphate oxidase: pdxH (BN49_3072).

Lysine degradation, bacteria, L-lysine => succinate (module M00956, complete in this genome):
1) L-Lysine <=> Cadaverine. L-Lysine <=> Cadaverine + CO2 (R00462, EC 4.1.1.18). Catalysed by lysine decarboxylase: unnamed protein product (BN49_1542), ldcC (BN49_4138).
2) Cadaverine <=> 5-Aminopentanal. Cadaverine + 2-Oxoglutarate <=> 5-Aminopentanal + L-Glutamate (R12214, EC 2.6.1.82). Catalysed by putrescine aminotransferase: patA (BN49_0606).
3) 5-Aminopentanal <=> 5-Aminopentanoate. 5-Aminopentanal + NAD+ + H2O <=> 5-Aminopentanoate + NADH + H+ (R12215, EC 1.2.1.19). Catalysed by aminobutyraldehyde dehydrogenase: prr (BN49_3019).
4) 5-Aminopentanoate <=> 5-Oxopentanoate. 5-Aminopentanoate + 2-Oxoglutarate <=> 5-Oxopentanoate + L-Glutamate (R02274, EC 2.6.1.48). Catalysed by 4-aminobutyrate aminotransferase / (S)-3-amino-2-methylpropionate transaminase / 5-aminovalerate transaminase: gabT (BN49_1223).
5) 5-Oxopentanoate <=> Glutarate. 5-Oxopentanoate + NAD+ + H2O <=> Glutarate + NADH + H+ (R02401, EC 1.2.1.20). Catalysed by succinate-semialdehyde dehydrogenase / glutarate-semialdehyde dehydrogenase: gabD (BN49_1224), ssdH (BN49_2099), unnamed protein product (BN49_4420).
6) Glutarate + 2-Oxoglutarate <=> (S)-2-Hydroxyglutarate + Succinate. Glutarate + 2-Oxoglutarate + Oxygen <=> (S)-2-Hydroxyglutarate + Succinate + CO2 (R12216, EC 1.14.11.64). Catalysed by glutarate dioxygenase: csiD (BN49_1226).
7) (S)-2-Hydroxyglutarate <=> 2-Oxoglutarate. (S)-2-Hydroxyglutarate + Quinone <=> 2-Oxoglutarate + Hydroquinone (R12217, EC 1.1.5.13). Catalysed by (S)-2-hydroxyglutarate dehydrogenase: unnamed protein product (BN49_1225).

UDP-MurNAc biosynthesis, Fru-6P => UDP-MurNAc (module M00995, complete in this genome):
1) D-Fructose 6-phosphate <=> D-Glucosamine 6-phosphate. L-Glutamine + D-Fructose 6-phosphate <=> L-Glutamate + D-Glucosamine 6-phosphate (R00768, EC 2.6.1.16). Catalysed by glutamine---fructose-6-phosphate transaminase (isomerizing): glmS (BN49_5073).
2) D-Glucosamine 6-phosphate <=> alpha-D-Glucosamine 1-phosphate. alpha-D-Glucosamine 1-phosphate <=> D-Glucosamine 6-phosphate (R02060, EC 5.4.2.10). Catalysed by phosphoglucosamine mutase: glmM (BN49_0533).
3) alpha-D-Glucosamine 1-phosphate <=> N-Acetyl-alpha-D-glucosamine 1-phosphate. Acetyl-CoA + alpha-D-Glucosamine 1-phosphate <=> CoA + N-Acetyl-alpha-D-glucosamine 1-phosphate (R05332, EC 2.3.1.157). Catalysed by bifunctional UDP-N-acetylglucosamine pyrophosphorylase / glucosamine-1-phosphate N-acetyltransferase: glmU (BN49_5072).
4) N-Acetyl-alpha-D-glucosamine 1-phosphate <=> UDP-N-acetyl-alpha-D-glucosamine. UTP + N-Acetyl-alpha-D-glucosamine 1-phosphate <=> Diphosphate + UDP-N-acetyl-alpha-D-glucosamine (R00416, EC 2.7.7.23). Catalysed by bifunctional UDP-N-acetylglucosamine pyrophosphorylase / glucosamine-1-phosphate N-acetyltransferase: glmU.
5) UDP-N-acetyl-alpha-D-glucosamine <=> UDP-N-acetyl-3-(1-carboxyvinyl)-D-glucosamine. Phosphoenolpyruvate + UDP-N-acetyl-alpha-D-glucosamine <=> UDP-N-acetyl-3-(1-carboxyvinyl)-D-glucosamine + Orthophosphate (R00660, EC 2.5.1.7). Catalysed by UDP-N-acetylglucosamine 1-carboxyvinyltransferase: murA (BN49_0521).
6) UDP-N-acetyl-3-(1-carboxyvinyl)-D-glucosamine <=> UDP-N-acetylmuramate. UDP-N-acetylmuramate + NAD+ <=> UDP-N-acetyl-3-(1-carboxyvinyl)-D-glucosamine + NADH + H+ (R03191, EC 1.3.1.98). Catalysed by UDP-N-acetylmuramate dehydrogenase: murB (BN49_4486). Alternatively: UDP-N-acetylmuramate + NADP+ <=> UDP-N-acetyl-3-(1-carboxyvinyl)-D-glucosamine + NADPH + H+ (R03192, EC 1.3.1.98). Catalysed by UDP-N-acetylmuramate dehydrogenase: murB.

Tryptophan biosynthesis, chorismate => tryptophan (module M00023, complete in this genome):
1) Chorismate <=> Anthranilate. Chorismate + Ammonia <=> Anthranilate + Pyruvate + H2O (R00985, EC 4.1.3.27). Catalysed by anthranilate synthase component I: trpE (BN49_2398); anthranilate synthase/phosphoribosyltransferase: unnamed protein product (BN49_2397). Alternatively: Chorismate + L-Glutamine <=> Anthranilate + Pyruvate + L-Glutamate (R00986, EC 4.1.3.27). Catalysed by anthranilate synthase component I: trpE; anthranilate synthase/phosphoribosyltransferase: unnamed protein product.
2) Anthranilate <=> N-(5-Phospho-D-ribosyl)anthranilate. N-(5-Phospho-D-ribosyl)anthranilate + Diphosphate <=> Anthranilate + 5-Phospho-alpha-D-ribose 1-diphosphate (R01073, EC 2.4.2.18). Catalysed by anthranilate synthase/phosphoribosyltransferase: unnamed protein product.
3) N-(5-Phospho-D-ribosyl)anthranilate <=> 1-(2-Carboxyphenylamino)-1-deoxy-D-ribulose 5-phosphate (R03509, EC 5.3.1.24). Catalysed by indole-3-glycerol phosphate synthase / phosphoribosylanthranilate isomerase: unnamed protein product (BN49_2396).
4) 1-(2-Carboxyphenylamino)-1-deoxy-D-ribulose 5-phosphate <=> Indoleglycerol phosphate. 1-(2-Carboxyphenylamino)-1-deoxy-D-ribulose 5-phosphate <=> Indoleglycerol phosphate + CO2 + H2O (R03508, EC 4.1.1.48). Catalysed by indole-3-glycerol phosphate synthase / phosphoribosylanthranilate isomerase: unnamed protein product.
5) Indoleglycerol phosphate <=> L-Tryptophan. L-Serine + Indoleglycerol phosphate <=> L-Tryptophan + D-Glyceraldehyde 3-phosphate + H2O (R02722, EC 4.2.1.20). Catalysed by tryptophan synthase alpha chain: trpA (BN49_2394); tryptophan synthase beta chain: trpB (BN49_2395).

De novo pyrimidine biosynthesis, glutamine (+ PRPP) => UMP (module M00051, complete in this genome):
1) L-Glutamine <=> Carbamoyl phosphate. 2 ATP + L-Glutamine + HCO3- + H2O <=> 2 ADP + Orthophosphate + L-Glutamate + Carbamoyl phosphate (R00575, EC 6.3.5.5). Catalysed by carbamoyl-phosphate synthase large subunit: carB (BN49_4299); carbamoyl-phosphate synthase small subunit: carA (BN49_4300).
2) Carbamoyl phosphate <=> N-Carbamoyl-L-aspartate. Carbamoyl phosphate + L-Aspartate <=> Orthophosphate + N-Carbamoyl-L-aspartate (R01397, EC 2.1.3.2). Catalysed by aspartate carbamoyltransferase catalytic subunit: pyrB (BN49_4780); aspartate carbamoyltransferase regulatory subunit: pyrI (BN49_4781).
3) N-Carbamoyl-L-aspartate <=> (S)-Dihydroorotate. (S)-Dihydroorotate + H2O <=> N-Carbamoyl-L-aspartate (R01993, EC 3.5.2.3). Catalysed by dihydroorotase: pyrC (BN49_2161), unnamed protein product (BN49_3557), unnamed protein product (BN49_4799).
4) (S)-Dihydroorotate <=> Orotate. (S)-Dihydroorotate + Quinone <=> Orotate + Hydroquinone (R01868, EC 1.3.5.2). Catalysed by dihydroorotate dehydrogenase: pyrD (BN49_2069).
5) Orotate + 5-Phospho-alpha-D-ribose 1-diphosphate <=> Orotidine 5'-phosphate. Orotidine 5'-phosphate + Diphosphate <=> Orotate + 5-Phospho-alpha-D-ribose 1-diphosphate (R01870, EC 2.4.2.10). Catalysed by orotate phosphoribosyltransferase: pyrE (BN49_0123).
6) Orotidine 5'-phosphate <=> UMP. Orotidine 5'-phosphate <=> UMP + CO2 (R00965, EC 4.1.1.23). Catalysed by orotidine-5'-phosphate decarboxylase: pyrF (BN49_2416).

Glyoxylate cycle (module M00012, complete in this genome):
1) Acetyl-CoA + Oxaloacetate <=> Citrate. Reaction R00351 (unnamed protein product, cisY), as in step 1 of module M00009.
2) Citrate <=> cis-Aconitate. Reaction R01325 (acnA, unnamed protein product, acnB2, acnB), as in step 2 of module M00009.
3) cis-Aconitate <=> Isocitrate. Reaction R01900 (acnA, unnamed protein product, acnB2, acnB), as in step 2 of module M00009.
4) Isocitrate <=> Glyoxylate. Isocitrate <=> Succinate + Glyoxylate (R00479, EC 4.1.3.1). Catalysed by isocitrate/methylisocitrate lyase: aceA (BN49_5037).
5) Acetyl-CoA + Glyoxylate <=> (S)-Malate. (S)-Malate + CoA <=> Acetyl-CoA + H2O + Glyoxylate (R00472, EC 2.3.3.9). Catalysed by malate synthase: unnamed protein product (BN49_5038).
6) (S)-Malate <=> Oxaloacetate. Reaction R00342 (mdh), as in step 10 of module M00009.

Trans-cinnamate degradation, trans-cinnamate => acetyl-CoA (module M00545, complete in this genome):
1) trans-Cinnamate <=> cis-3-(3-Carboxyethenyl)-3,5-cyclohexadiene-1,2-diol. Reaction R06783. No gene is listed for this step.
2) cis-3-(3-Carboxyethenyl)-3,5-cyclohexadiene-1,2-diol <=> trans-2,3-Dihydroxycinnamate. Reaction R06785. No gene is listed for this step.
3) From the substrate of step 1: trans-Cinnamate <=> trans-3-Hydroxycinnamate. Reaction R06781. No gene is listed for this step.
4) trans-3-Hydroxycinnamate <=> trans-2,3-Dihydroxycinnamate. trans-3-Hydroxycinnamate + Oxygen + NADH + H+ <=> trans-2,3-Dihydroxycinnamate + H2O + NAD+ (R06787, EC 1.14.13.127). Catalysed by 3-(3-hydroxy-phenyl)propionate hydroxylase: mhpA (BN49_3227).
5) trans-2,3-Dihydroxycinnamate <=> 2-Hydroxy-6-ketononatrienedioate. trans-2,3-Dihydroxycinnamate + Oxygen <=> 2-Hydroxy-6-ketononatrienedioate (R06788, EC 1.13.11.16). Catalysed by 2,3-dihydroxyphenylpropionate 1,2-dioxygenase: mhpB (BN49_3226).
6) 2-Hydroxy-6-ketononatrienedioate <=> 2-Hydroxy-2,4-pentadienoate. 2-Hydroxy-6-ketononatrienedioate + H2O <=> 2-Hydroxy-2,4-pentadienoate + Fumarate (R06789, EC 3.7.1.14). Catalysed by 2-hydroxy-6-oxonona-2,4-dienedioate hydrolase: mhpC (BN49_3225).
7) 2-Hydroxy-2,4-pentadienoate <=> 4-Hydroxy-2-oxopentanoate. 2-Hydroxy-2,4-pentadienoate + H2O <=> 4-Hydroxy-2-oxopentanoate (R02601, EC 4.2.1.80). Catalysed by 2-keto-4-pentenoate hydratase: mhpD (BN49_3224).
8) 4-Hydroxy-2-oxopentanoate <=> Acetaldehyde. Acetaldehyde + Pyruvate <=> 4-Hydroxy-2-oxopentanoate (R00750, EC 4.1.3.39). Catalysed by 4-hydroxy 2-oxovalerate aldolase: mhpE (BN49_3222).
9) Acetaldehyde <=> Acetyl-CoA. Acetaldehyde + CoA + NAD+ <=> Acetyl-CoA + NADH + H+ (R00228, EC 1.2.1.10). Catalysed by aldehyde dehydrogenase: eutE (BN49_4000); acetaldehyde dehydrogenase / alcohol dehydrogenase: adhE (BN49_3308); acetaldehyde dehydrogenase: mhpF (BN49_3223).

Und-P-alpha-L-Ara4N biosynthesis, UDP-Glc => UDP-L-Ara4FN => Und-P-alpha-L-Ara4N (module M00761, complete in this genome):
1) UDP-glucose <=> UDP-glucuronate. UDP-glucose + H2O + 2 NAD+ <=> UDP-glucuronate + 2 NADH + 2 H+ (R00286, EC 1.1.1.22). Catalysed by UDPglucose 6-dehydrogenase: ugd (BN49_3712).
2) UDP-glucuronate <=> UDP-L-Ara4O. UDP-glucuronate + NAD+ <=> UDP-L-Ara4O + CO2 + NADH + H+ (R07658, EC 1.1.1.305). Catalysed by UDP-4-amino-4-deoxy-L-arabinose formyltransferase / UDP-glucuronic acid dehydrogenase (UDP-4-keto-hexauronic acid decarboxylating): arnA (BN49_0272).
3) UDP-L-Ara4O <=> UDP-L-Ara4N. UDP-L-Ara4O + L-Glutamate <=> UDP-L-Ara4N + 2-Oxoglutarate (R07659, EC 2.6.1.87). Catalysed by UDP-4-amino-4-deoxy-L-arabinose-oxoglutarate aminotransferase: arnB (BN49_0270).
4) UDP-L-Ara4N <=> UDP-L-Ara4FN. 10-Formyltetrahydrofolate + UDP-L-Ara4N <=> Tetrahydrofolate + UDP-L-Ara4FN (R07660, EC 2.1.2.13). Catalysed by UDP-4-amino-4-deoxy-L-arabinose formyltransferase / UDP-glucuronic acid dehydrogenase (UDP-4-keto-hexauronic acid decarboxylating): arnA.
5) UDP-L-Ara4FN <=> Undecaprenyl phosphate alpha-L-Ara4FN. UDP-L-Ara4FN + di-trans,poly-cis-Undecaprenyl phosphate <=> Undecaprenyl phosphate alpha-L-Ara4FN + UDP (R07661, EC 2.4.2.53). Catalysed by undecaprenyl-phosphate 4-deoxy-4-formamido-L-arabinose transferase: arnC (BN49_0271).
6) Undecaprenyl phosphate alpha-L-Ara4FN <=> Undecaprenyl phosphate alpha-L-Ara4N. Undecaprenyl phosphate alpha-L-Ara4FN + H2O <=> Undecaprenyl phosphate alpha-L-Ara4N + Formate (R07662, EC 3.5.1.-). Catalysed by undecaprenyl phosphate-alpha-L-ara4FN deformylase: arnD (BN49_0273).

Pyrimidine deoxyribonucleotide biosynthesis, UDP => dTTP (module M00938, complete in this genome):
1) UDP <=> dUDP. Reaction R02018 (nrdE, nrdA, nrdF, nrdB), as in step 7 of module M00053.
2) dUDP <=> dUTP. Reaction R02331 (ndk), as in step 8 of module M00053.
3) dUTP <=> dUMP. dUTP + H2O <=> dUMP + Diphosphate (R02100, EC 3.6.1.23). Catalysed by dUTP diphosphatase: dut (BN49_0125).
4) dUMP <=> dTMP. dUMP + 5,10-Methylenetetrahydrofolate <=> Dihydrofolate + dTMP (R02101, EC 2.1.1.45). Catalysed by thymidylate synthase: thyA (BN49_0872).
5) dTMP <=> dTDP. ATP + dTMP <=> ADP + dTDP (R02094, EC 2.7.4.9). Catalysed by dTMP kinase: tmk (BN49_2183).
6) dTDP <=> dTTP. ATP + dTDP <=> ADP + dTTP (R02093, EC 2.7.4.6). Catalysed by nucleoside-diphosphate kinase: ndk.

Ornithine biosynthesis, glutamate => ornithine (module M00028, complete in this genome):
1) L-Glutamate <=> N-Acetyl-L-glutamate. Acetyl-CoA + L-Glutamate <=> CoA + N-Acetyl-L-glutamate (R00259, EC 2.3.1.1). Catalysed by amino-acid N-acetyltransferase: argA (BN49_0882).
2) N-Acetyl-L-glutamate <=> N-Acetyl-L-glutamate 5-phosphate. ATP + N-Acetyl-L-glutamate <=> ADP + N-Acetyl-L-glutamate 5-phosphate (R02649, EC 2.7.2.8). Catalysed by acetylglutamate kinase: argB (BN49_4608).
3) N-Acetyl-L-glutamate 5-phosphate <=> N-Acetyl-L-glutamate 5-semialdehyde. N-Acetyl-L-glutamate 5-semialdehyde + Orthophosphate + NADP+ <=> N-Acetyl-L-glutamate 5-phosphate + NADPH + H+ (R03443, EC 1.2.1.38). Catalysed by N-acetyl-gamma-glutamyl-phosphate reductase: argC (BN49_4609).
4) N-Acetyl-L-glutamate 5-semialdehyde <=> N-Acetylornithine. N-Acetylornithine + 2-Oxoglutarate <=> N-Acetyl-L-glutamate 5-semialdehyde + L-Glutamate (R02283, EC 2.6.1.11). Catalysed by acetylornithine/N-succinyldiaminopimelate aminotransferase: unnamed protein product.
5) N-Acetylornithine <=> L-Ornithine. N-Acetylornithine + H2O <=> Acetate + L-Ornithine (R00669, EC 3.5.1.16). Catalysed by acetylornithine deacetylase: argE (BN49_2525), argE2 (BN49_4610).

Guanine ribonucleotide biosynthesis, IMP => GDP,GTP (module M00050, complete in this genome):
1) IMP <=> Xanthosine 5'-phosphate. IMP + NAD+ + H2O <=> Xanthosine 5'-phosphate + NADH + H+ (R01130, EC 1.1.1.205). Catalysed by IMP dehydrogenase: guaB (BN49_4046).
2) Xanthosine 5'-phosphate <=> GMP. ATP + Xanthosine 5'-phosphate + Ammonia <=> AMP + Diphosphate + GMP (R01230, EC 6.3.5.2). Catalysed by GMP synthase (glutamine-hydrolysing): yfeJ (BN49_2870), unnamed protein product (BN49_2912), guaA (BN49_4045). Alternatively: ATP + Xanthosine 5'-phosphate + L-Glutamine + H2O <=> AMP + Diphosphate + GMP + L-Glutamate (R01231, EC 6.3.5.2). Catalysed by GMP synthase (glutamine-hydrolysing): yfeJ, unnamed protein product, guaA.
3) GMP <=> GDP. ATP + GMP <=> ADP + GDP (R00332, EC 2.7.4.8). Catalysed by guanylate kinase: gmk (BN49_0111).
4) GDP <=> GTP. ATP + GDP <=> ADP + GTP (R00330, EC 2.7.4.6). Catalysed by nucleoside-diphosphate kinase: ndk.

Pyrimidine ribonucleotide biosynthesis, UMP => UDP/UTP,CDP/CTP (module M00052, complete in this genome):
1) UMP <=> UDP. ATP + UMP <=> ADP + UDP (R00158, EC 2.7.4.22). Catalysed by uridylate kinase: pyrH (BN49_4153).
2) UDP <=> UTP. ATP + UDP <=> ADP + UTP (R00156, EC 2.7.4.6). Catalysed by nucleoside-diphosphate kinase: ndk.
3) UTP <=> CTP. ATP + UTP + Ammonia <=> ADP + Orthophosphate + CTP (R00571, EC 6.3.4.2). Catalysed by CTP synthase: pyrG (BN49_0990). Alternatively: ATP + UTP + L-Glutamine + H2O <=> ADP + Orthophosphate + CTP + L-Glutamate (R00573, EC 6.3.4.2). Catalysed by CTP synthase: pyrG.
4) CTP <=> CDP. ATP + CDP <=> ADP + CTP (R00570, EC 2.7.4.6). Catalysed by nucleoside-diphosphate kinase: ndk.

GABA biosynthesis, prokaryotes, putrescine => GABA (module M00136, complete in this genome):
1) Putrescine <=> gamma-L-Glutamylputrescine. ATP + L-Glutamate + Putrescine <=> ADP + Orthophosphate + gamma-L-Glutamylputrescine (R07414, EC 6.3.1.11). Catalysed by gamma-glutamylputrescine synthase: puuA (BN49_2109).
2) gamma-L-Glutamylputrescine <=> gamma-Glutamyl-gamma-aminobutyraldehyde. gamma-L-Glutamylputrescine + H2O + Oxygen <=> gamma-Glutamyl-gamma-aminobutyraldehyde + Ammonia + Hydrogen peroxide (R07415, EC 1.4.3.-). Catalysed by gamma-glutamylputrescine oxidase: unnamed protein product (BN49_1583), puuB (BN49_2105).
3) gamma-Glutamyl-gamma-aminobutyraldehyde <=> 4-(L-gamma-Glutamylamino)butanoate. gamma-Glutamyl-gamma-aminobutyraldehyde + NAD+ + H2O <=> 4-(L-gamma-Glutamylamino)butanoate + NADH + H+ (R07417, EC 1.2.1.99). Catalysed by 4-(gamma-glutamylamino)butanal dehydrogenase: puuC (BN49_2106). Alternatively: gamma-Glutamyl-gamma-aminobutyraldehyde + NADP+ + H2O <=> 4-(L-gamma-Glutamylamino)butanoate + NADPH + H+ (R07418, EC 1.2.1.99). Catalysed by 4-(gamma-glutamylamino)butanal dehydrogenase: puuC.
4) 4-(L-gamma-Glutamylamino)butanoate <=> 4-Aminobutanoate. 4-(L-gamma-Glutamylamino)butanoate + H2O <=> 4-Aminobutanoate + L-Glutamate (R07419, EC 3.5.1.94). Catalysed by gamma-glutamyl-gamma-aminobutyrate hydrolase: puuD (BN49_2108).

Glucuronate degradation, glucuronate => pyruvate + glyceraldehyde-3P (module M00061, complete in this genome):
1) D-Glucuronate <=> D-Fructuronate (R01482, EC 5.3.1.12). Catalysed by glucuronate isomerase: uxaC (BN49_0585).
2) D-Fructuronate <=> D-Mannonate. D-Mannonate + NAD+ <=> D-Fructuronate + NADH + H+ (R02454, EC 1.1.1.57). Catalysed by fructuronate reductase: unnamed protein product (BN49_2697).
3) D-Mannonate <=> 2-Dehydro-3-deoxy-D-gluconate. D-Mannonate <=> 2-Dehydro-3-deoxy-D-gluconate + H2O (R05606, EC 4.2.1.8). Catalysed by mannonate dehydratase: uxuA2 (BN49_0500), uxuA (BN49_3821).
4) 2-Dehydro-3-deoxy-D-gluconate <=> 2-Dehydro-3-deoxy-6-phospho-D-gluconate. ATP + 2-Dehydro-3-deoxy-D-gluconate <=> ADP + 2-Dehydro-3-deoxy-6-phospho-D-gluconate (R01541, EC 2.7.1.45). Catalysed by 2-dehydro-3-deoxygluconokinase: unnamed protein product (BN49_0203), unnamed protein product (BN49_0241).
5) 2-Dehydro-3-deoxy-6-phospho-D-gluconate <=> Pyruvate + D-Glyceraldehyde 3-phosphate. 2-Dehydro-3-deoxy-6-phospho-D-gluconate <=> D-Glyceraldehyde 3-phosphate + Pyruvate (R05605, EC 4.1.2.14). Catalysed by 2-dehydro-3-deoxyphosphogluconate aldolase / (4S)-4-hydroxy-2-oxoglutarate aldolase: eda (BN49_3470).

ADP-LDmanHep biosynthesis, sedoheptulose-7P => ADP-LDmanHep (module M00064, complete in this genome):
1) Sedoheptulose 7-phosphate <=> D-glycero-beta-D-manno-Heptose 7-phosphate (R05645, EC 5.3.1.28). Catalysed by D-sedoheptulose 7-phosphate isomerase: gmhA (BN49_1204).
2) D-glycero-beta-D-manno-Heptose 7-phosphate <=> D-glycero-beta-D-manno-Heptose 1,7-bisphosphate. ATP + D-glycero-beta-D-manno-Heptose 7-phosphate <=> ADP + D-glycero-beta-D-manno-Heptose 1,7-bisphosphate (R05646, EC 2.7.1.167). Catalysed by D-beta-D-heptose 7-phosphate kinase / D-beta-D-heptose 1-phosphate adenosyltransferase: hldE (BN49_0651).
3) D-glycero-beta-D-manno-Heptose 1,7-bisphosphate <=> D-glycero-beta-D-manno-Heptose 1-phosphate. D-glycero-beta-D-manno-Heptose 1,7-bisphosphate + H2O <=> D-glycero-beta-D-manno-Heptose 1-phosphate + Orthophosphate (R05647, EC 3.1.3.82). Catalysed by D-glycero-D-manno-heptose 1,7-bisphosphate phosphatase: gmhB (BN49_4124).
4) D-glycero-beta-D-manno-Heptose 1-phosphate <=> ADP-D-glycero-beta-D-manno-heptose. ATP + D-glycero-beta-D-manno-Heptose 1-phosphate <=> Diphosphate + ADP-D-glycero-beta-D-manno-heptose (R05644, EC 2.7.7.70). Catalysed by D-beta-D-heptose 7-phosphate kinase / D-beta-D-heptose 1-phosphate adenosyltransferase: hldE.
5) ADP-D-glycero-beta-D-manno-heptose <=> ADP-L-glycero-beta-D-manno-heptose (R05176, EC 5.1.3.20). Catalysed by ADP-L-glycero-D-manno-heptose 6-epimerase: hldD (BN49_0149).

NAD biosynthesis, aspartate => quinolinate => NAD (module M00115, complete in this genome):
1) L-Aspartate <=> Iminoaspartate. L-Aspartate + Oxygen <=> Iminoaspartate + Hydrogen peroxide (R00481, EC 1.4.3.16). Catalysed by L-aspartate oxidase: nadB (BN49_4108).
2) Iminoaspartate <=> Quinolinate. Quinolinate + 2 H2O + Orthophosphate <=> Iminoaspartate + Glycerone phosphate (R04292, EC 2.5.1.72). Catalysed by quinolinate synthase: nadA (BN49_1802).
3) Quinolinate <=> Nicotinate D-ribonucleotide. Nicotinate D-ribonucleotide + Diphosphate + CO2 <=> Quinolinate + 5-Phospho-alpha-D-ribose 1-diphosphate (R03348, EC 2.4.2.19). Catalysed by nicotinate-nucleotide pyrophosphorylase (carboxylating): nadC (BN49_4229).
4) Nicotinate D-ribonucleotide <=> Deamino-NAD+. ATP + Nicotinate D-ribonucleotide <=> Diphosphate + Deamino-NAD+ (R03005, EC 2.7.7.1, 2.7.7.18). Catalysed by nicotinate-nucleotide adenylyltransferase: nadD (BN49_1731); HTH-type transcriptional regulator, transcriptional repressor of NAD biosynthesis genes: nadR (BN49_4351).
5) Deamino-NAD+ <=> NAD+. ATP + Deamino-NAD+ + Ammonia <=> AMP + Diphosphate + NAD+ (R00189, EC 6.3.1.5). Catalysed by NAD+ synthase: nadE (BN49_2364).

Pantothenate biosynthesis, valine/L-aspartate => pantothenate (module M00119, complete in this genome):
1) L-Valine <=> 3-Methyl-2-oxobutanoic acid. Reaction R01214 (ilvE), as in step 5 of module M00019.
2) 3-Methyl-2-oxobutanoic acid <=> 2-Dehydropantoate. 5,10-Methylenetetrahydrofolate + 3-Methyl-2-oxobutanoic acid + H2O <=> Tetrahydrofolate + 2-Dehydropantoate (R01226, EC 2.1.2.11). Catalysed by 3-methyl-2-oxobutanoate hydroxymethyltransferase: panB (BN49_4199).
3) 2-Dehydropantoate <=> (R)-Pantoate. (R)-Pantoate + NADP+ <=> 2-Dehydropantoate + NADPH + H+ (R02472, EC 1.1.1.169). Catalysed by 2-dehydropantoate 2-reductase: panE (BN49_1352), unnamed protein product (BN49_2516), panE2 (BN49_3647).
4) New starting compound: L-Aspartate <=> beta-Alanine. L-Aspartate <=> beta-Alanine + CO2 (R00489, EC 4.1.1.11). Catalysed by aspartate 1-decarboxylase: panD (BN49_4201).
5) (R)-Pantoate + beta-Alanine <=> Pantothenate. ATP + (R)-Pantoate + beta-Alanine <=> AMP + Diphosphate + Pantothenate (R02473, EC 6.3.2.1). Catalysed by pantoate--beta-alanine ligase: panC (BN49_4200).

Coenzyme A biosynthesis, pantothenate => CoA (module M00120, complete in this genome):
1) Pantothenate <=> D-4'-Phosphopantothenate. ATP + Pantothenate <=> ADP + D-4'-Phosphopantothenate (R03018, EC 2.7.1.33). Catalysed by type I pantothenate kinase: coaA (BN49_4484).
2) D-4'-Phosphopantothenate <=> (R)-4'-Phosphopantothenoyl-L-cysteine. CTP + D-4'-Phosphopantothenate + L-Cysteine <=> CMP + Diphosphate + (R)-4'-Phosphopantothenoyl-L-cysteine (R04231, EC 6.3.2.5). Catalysed by phosphopantothenoylcysteine decarboxylase / phosphopantothenate---cysteine ligase: dfp (BN49_0126).
3) (R)-4'-Phosphopantothenoyl-L-cysteine <=> Pantetheine 4'-phosphate. (R)-4'-Phosphopantothenoyl-L-cysteine <=> Pantetheine 4'-phosphate + CO2 (R03269, EC 4.1.1.36). Catalysed by phosphopantothenoylcysteine decarboxylase / phosphopantothenate---cysteine ligase: dfp.
4) Pantetheine 4'-phosphate <=> Dephospho-CoA. ATP + Pantetheine 4'-phosphate <=> Diphosphate + Dephospho-CoA (R03035, EC 2.7.7.3). Catalysed by pantetheine-phosphate adenylyltransferase: coaD (BN49_0136).
5) Dephospho-CoA <=> CoA. ATP + Dephospho-CoA <=> ADP + CoA (R00130, EC 2.7.1.24). Catalysed by dephospho-CoA kinase: coaE (BN49_4234).

Biotin biosynthesis, pimeloyl-ACP/CoA => biotin (module M00123, complete in this genome):
1) Pimeloyl-[acyl-carrier protein] <=> 8-Amino-7-oxononanoate. Pimeloyl-[acyl-carrier protein] + L-Alanine <=> 8-Amino-7-oxononanoate + Acyl-carrier protein + CO2 (R10124, EC 2.3.1.47). Catalysed by 8-amino-7-oxononanoate synthase: bioF (BN49_1847).
2) New starting compound: Pimeloyl-CoA <=> 8-Amino-7-oxononanoate. Pimeloyl-CoA + L-Alanine <=> 8-Amino-7-oxononanoate + CoA + CO2 (R03210, EC 2.3.1.47). Catalysed by 8-amino-7-oxononanoate synthase: bioF.
3) 8-Amino-7-oxononanoate <=> 7,8-Diaminononanoate. S-Adenosyl-L-methionine + 8-Amino-7-oxononanoate <=> S-Adenosyl-4-methylthio-2-oxobutanoate + 7,8-Diaminononanoate (R03231, EC 2.6.1.62). Catalysed by adenosylmethionine---8-amino-7-oxononanoate aminotransferase: bioA (BN49_1845).
4) 7,8-Diaminononanoate <=> Dethiobiotin. ATP + 7,8-Diaminononanoate + CO2 <=> ADP + Orthophosphate + Dethiobiotin (R03182, EC 6.3.3.3). Catalysed by dethiobiotin synthetase: bioD (BN49_1849), bioD2 (BN49_2685).
5) Dethiobiotin <=> Biotin. Dethiobiotin + Sulfur donor + 2 S-Adenosyl-L-methionine + 2 e- + 2 H+ <=> Biotin + 2 L-Methionine + 2 5'-Deoxyadenosine (R01078, EC 2.8.1.6). Catalysed by biotin synthase: bioB (BN49_1846).

Homoprotocatechuate degradation, homoprotocatechuate => 2-oxohept-3-enedioate (module M00533, complete in this genome):
1) 3,4-Dihydroxyphenylacetate <=> 2-Hydroxy-5-carboxymethylmuconate semialdehyde. 3,4-Dihydroxyphenylacetate + Oxygen <=> 2-Hydroxy-5-carboxymethylmuconate semialdehyde (R03303, EC 1.13.11.15). Catalysed by 3,4-dihydroxyphenylacetate 2,3-dioxygenase: hpaD (BN49_4408).
2) 2-Hydroxy-5-carboxymethylmuconate semialdehyde <=> 5-Carboxymethyl-2-hydroxymuconate. 2-Hydroxy-5-carboxymethylmuconate semialdehyde + NAD+ + H2O <=> 5-Carboxymethyl-2-hydroxymuconate + NADH + H+ (R04418, EC 1.2.1.60). Catalysed by 5-carboxymethyl-2-hydroxymuconic-semialdehyde dehydrogenase: unnamed protein product (BN49_4407).
3) 5-Carboxymethyl-2-hydroxymuconate <=> 5-Carboxy-2-oxohept-3-enedioate (R04379, EC 5.3.3.10). Catalysed by 5-carboxymethyl-2-hydroxymuconate isomerase: hpaF (BN49_4409).
4) 5-Carboxy-2-oxohept-3-enedioate <=> 2-Hydroxyhepta-2,4-dienedioate. 5-Carboxy-2-oxohept-3-enedioate <=> 2-Hydroxyhepta-2,4-dienedioate + CO2 (R04380, EC 4.1.1.68). Catalysed by 5-oxopent-3-ene-1,2,5-tricarboxylate decarboxylase / 2-hydroxyhepta-2,4-diene-1,7-dioate isomerase: hpaG (BN49_4405), hpaG2 (BN49_4406).
5) 2-Hydroxyhepta-2,4-dienedioate <=> 2-Oxohept-3-enedioate. 2-Oxohept-3-enedioate <=> 2-Hydroxyhepta-2,4-dienedioate (R04134, EC 5.3.3.-). Catalysed by 5-oxopent-3-ene-1,2,5-tricarboxylate decarboxylase / 2-hydroxyhepta-2,4-diene-1,7-dioate isomerase: hpaG, hpaG2.

Ascorbate degradation, ascorbate => D-xylulose-5P (module M00550, complete in this genome):
1) Ascorbate <=> L-Ascorbate 6-phosphate. Protein N(pi)-phospho-L-histidine + Ascorbate <=> Protein histidine + L-Ascorbate 6-phosphate (R07671, EC 2.7.1.194). Catalysed by ascorbate PTS system EIIA or EIIAB component: unnamed protein product (BN49_1327), unnamed protein product (BN49_2842), unnamed protein product (BN49_4662), ulaC (BN49_4844); ascorbate PTS system EIIB component: unnamed protein product (BN49_1326), unnamed protein product (BN49_2841), unnamed protein product (BN49_4666), unnamed protein product (BN49_4845); ascorbate PTS system EIIC component: unnamed protein product (BN49_1325), unnamed protein product (BN49_2840), unnamed protein product (BN49_4665), ulaA (BN49_4846).
2) L-Ascorbate 6-phosphate <=> 3-Dehydro-L-gulonate 6-phosphate. L-Ascorbate 6-phosphate + H2O <=> 3-Dehydro-L-gulonate 6-phosphate (R07677, EC 3.1.1.-). Catalysed by L-ascorbate 6-phosphate lactonase: ulaG (BN49_4847).
